A KEGG organism pathway
Organism: Clostridium perfringens 13 (Prokaryotes > Bacteria > Clostridia > Clostridium)
Projected from a reference pathway through KEGG orthologs, so not all of it need apply to this organism.

## Reactions
  1,2-Diacyl-sn-glycerol => Phosphatidate. ATP + 1,2-Diacyl-sn-glycerol <=> ADP + Phosphatidate (R02240, EC 2.7.1.107). Catalysed by diacylglycerol kinase (ATP): CPE2017.
  Phosphatidylcholine => Choline phosphate + 1,2-Diacyl-sn-glycerol. Phosphatidylcholine + H2O <=> 1,2-Diacyl-sn-glycerol + Choline phosphate (R01312, EC 3.1.4.3). Catalysed by phospholipase C / alpha-toxin: CPE0036.
  sn-Glycerol 3-phosphate <=> Glycerone phosphate. sn-Glycerol 3-phosphate + NAD+ <=> Glycerone phosphate + NADH + H+ (R00842, EC 1.1.1.94). Catalysed by glycerol-3-phosphate dehydrogenase (NAD(P)+): CPE1754.
  1-Acyl-sn-glycerol 3-phosphate => Phosphatidate. Phosphatidate + CoA <=> 1-Acyl-sn-glycerol 3-phosphate + Acyl-CoA (R02241, EC 2.3.1.51). Catalysed by 1-acyl-sn-glycerol-3-phosphate acyltransferase: CPE1319, CPE1418.
  sn-Glycerol 3-phosphate <=> Glycerone phosphate. sn-Glycerol 3-phosphate + NADP+ <=> Glycerone phosphate + NADPH + H+ (R00844, EC 1.1.1.94). Catalysed by glycerol-3-phosphate dehydrogenase (NAD(P)+): CPE1754.
  sn-Glycerol 3-phosphate <=> Glycerone phosphate. sn-Glycerol 3-phosphate + FAD <=> Glycerone phosphate + FADH2 (R00848, EC 1.1.5.3). Catalysed by glycerol-3-phosphate dehydrogenase: CPE2551.
  sn-Glycerol 3-phosphate => CDP-glycerol. CTP + sn-Glycerol 3-phosphate <=> Diphosphate + CDP-glycerol (R00856, EC 2.7.7.39). Catalysed by glycerol-3-phosphate cytidylyltransferase: CPE0483.
  Phosphatidylethanolamine => Ethanolamine phosphate + 1,2-Diacyl-sn-glycerol. Phosphatidylethanolamine + H2O <=> 1,2-Diacyl-sn-glycerol + Ethanolamine phosphate (R02052, EC 3.1.4.3). Catalysed by phospholipase C / alpha-toxin: CPE0036.
  Phosphatidylglycerol => 1,2-Diacyl-sn-glycerol + 1,2-Diacyl-sn-glycerol. Phosphatidylglycerol + H2O <=> 1,2-Diacyl-sn-glycerol + sn-Glycerol 3-phosphate (R02027, EC 3.1.4.3). Catalysed by phospholipase C / alpha-toxin: CPE0036.

The pathway described above: Glycerophospholipid metabolism - Clostridium perfringens 13
KEGG pathway cpe00564
Class: Metabolism > Lipid metabolism

## Modules complete in this genome
  Phosphatidylethanolamine (PE) biosynthesis, PA => PS => PE (M00093)
